One subsystem of blankName (saracardoso/Metabolic_Models), a genome-scale metabolic model of Homo sapiens: 3 reactions and 3 genes.

1. Heme Oxygenase 1, EC 1.14.99.3
   5 H+ + heme + 3 NADPH + 3 O2 => biliverdin + CO + Fe2+ + 3 H2O + 3 NADP+  (cytosol)
   Genes: HMOX1 or HMOX2
   Evidence: PMID 16356137

2. Bilirubin Di-Glucuronide Production
   bilirubin-monoglucuronoside + UDP-glucuronate => bilirubin-bisglucuronoside + UDP  (endoplasmic reticulum)
   Genes: UGT1A8
   Evidence: PMID 6806320, 19880533 Closed in the default model.

3. UDP-Glucuronosyltransferase 1-10 Precursor, Cytosol
   bilirubin + UDP-glucuronate => bilirubin-monoglucuronoside + UDP  (cytosol)
   Evidence: PMID 21749716 Closed in the default model.

Genes: HMOX1, HMOX2, UGT1A8

Subsystem: Heme degradation